Reactions with no subsystem in Equus caballus (part 3 of 9)
Subsystem of Bekaert2010_horse_inferred_metabolic_network (BioModels MODEL1008120005), a genome-scale metabolic model of Equus caballus. It holds 673 reactions.

- H2O_H2O + dCMP_C9H12N3O7P + H+_H ⇌ Ammonium_H4N + dUMP_C9H11N2O8P in the cytosol. dCMP deaminase (EC 3.5.4.12), no gene assigned.
- 5,10-Methylenetetrahydrofolate + dUMP_C9H11N2O8P → 7,8-Dihydrofolate + dTMP_C10H13N2O8P in the cytosol. thymidylate synthase (EC 2.1.1.45), no gene assigned.
- dGMP_C10H12N5O7P + dIMP_C10H11N4O7P + dUMP_C9H11N2O8P + dTMP_C10H13N2O8P + 5 H2O_H2O + dCMP_C9H12N3O7P → Deoxyuridine_C9H12N2O5 + Deoxyinosine_C10H12N4O4 + 5 Phosphate_HO4P + Thymidine_C10H14N2O5 + Deoxycytidine_C9H13N3O4 + Deoxyguanosine_C10H13N5O4 in the cytosol. ISO_470 (EC 3.1.3.5), no gene assigned.
- Cytidine_C9H13N3O5 + Deoxycytidine_C9H13N3O4 + 2 H2O_H2O + 2 H+_H → Deoxyuridine_C9H12N2O5 + 2 Ammonium_H4N + Uridine_C9H12N2O6 in the cytosol. ISO_698 (EC 3.5.4.5, 3.5.4.14), no gene assigned.
- Deoxyuridine_C9H12N2O5 + 2 ATP_C10H12N5O13P3 + Thymidine_C10H14N2O5 → dUMP_C9H11N2O8P + 2 ADP_C10H12N5O10P2 + dTMP_C10H13N2O8P + 2 H+_H in the cytosol. ISO_780 (EC 2.7.1.21), no gene assigned.
- 2 3-Iodo-L-tyrosine + 3 3,5-Diiodo-L-tyrosine + 2 Iodine_I2 + L-Tyrosine_C9H11NO3 + 3 Hydrogen peroxide_H2O2 + 2 Iodide_I + 2 H+_H → 3-Iodo-L-tyrosine + 2 2-Aminoacrylate + 3,5-Diiodo-L-tyrosine + Iodine_I2 + L-Thyroxine_C15H11I4NO4 + Triiodothyronine_C15H12I3NO4 + 2 Iodide_I + 6 H2O_H2O + 2 H+_H in the cytosol. ISO_387 (EC 1.11.1.8), no gene assigned.
- 3-Hydroxy-L-kynurenine + L-Formylkynurenine_C11H12N2O4 + L-Kynurenine_C10H12N2O3 + 3 H2O_H2O → N-Formylanthranilate_C8H6NO3 + Anthranilate_C7H6NO2 + 3-Hydroxyanthranilate + 3 L-Alanine_C3H7NO2 + 2 H+_H in the cytosol. ISO_391 (EC 3.7.1.3), no gene assigned.
- 3-Hydroxyanthranilate + O2_O2 → 2-Amino-3-carboxymuconate semialdehyde_C7H6NO5 + H+_H in the cytosol. _3-hydroxyanthranilate 3,4-dioxygenase (EC 1.13.11.6), no gene assigned.
- 2-Amino-3-carboxymuconate semialdehyde_C7H6NO5 + H+_H → CO2_CO2 + 2-Aminomuconate 6-semialdehyde_C6H7NO3 in the cytosol. picolinic acid decarboxylase (EC 4.1.1.45), no gene assigned.
- 5-Phospho-alpha-D-ribose 1-diphosphate_C5H8O14P3 + 2 H+_H + Quinolinate_C7H3NO4 → Nicotinate D-ribonucleotide_C11H12NO9P + CO2_CO2 + Diphosphate_HO7P2 in the cytosol. nicotinate-nucleotide diphosphorylase (carboxylating) (EC 2.4.2.19), no gene assigned.
- Nicotinate D-ribonucleotide_C11H12NO9P + UDPglucose_C15H22N2O17P2 + ATP_C10H12N5O13P3 + 2 H2O_H2O + H+_H + Deamino-NAD+_C21H24N6O15P2 → Nicotinate D-ribonucleotide_C11H12NO9P + UMP_C9H11N2O9P + D-Glucose 1-phosphate_C6H11O9P + AMP_C10H12N5O7P + 4 H+_H + Deamino-NAD+_C21H24N6O15P2 + Diphosphate_HO7P2 in the cytosol. ISO_563 (EC 3.6.1.9, 2.7.7.18), no gene assigned.
- D-Glucose 1-phosphate_C6H11O9P + H+_H + UTP_C9H11N2O15P3 ⇌ UDPglucose_C15H22N2O17P2 + Diphosphate_HO7P2 in the cytosol. UTP-glucose-1-phosphate uridylyltransferase (EC 2.7.7.9), no gene assigned.
- UDPglucose_C15H22N2O17P2 + UDP-N-acetyl-D-glucosamine_C17H25N3O17P2 ⇌ UDPgalactose_C15H22N2O17P2 + UDP-N-acetyl-D-galactosamine_C17H25N3O17P2 in the cytosol. ISO_409 (EC 5.1.3.7, 5.1.3.2), no gene assigned.
- 2 UDPglucose_C15H22N2O17P2 + Dolichol phosphate, human liver homolog_C1080H1758O40P10 + Dolichol phosphate, human uterine homolog_C1025H1670O40P10 → Dolichyl beta-D-glucosyl phosphate, human liver homolog_C1140H1868O90P10 + 2 UDP_C9H11N2O12P2 + Dolichyl beta-D-glucosyl phosphate, human uterine homolog_C1085H1780O90P10 in the cytosol. ISO_435 (EC 2.4.1.117), no gene assigned.
- 2 Nicotinamide adenine dinucleotide_C21H26N7O14P2 + UDPglucose_C15H22N2O17P2 + H2O_H2O → UDP-D-glucuronate_C15H19N2O18P2 + 3 H+_H + 2 Nicotinamide adenine dinucleotide - reduced_C21H27N7O14P2 in the cytosol. UDPglucose 6-dehydrogenase (EC 1.1.1.22), no gene assigned.
- tetracosapentaenoyl coenzyme A, n-3_C45H68N7O17P3S + Octadecenoyl-CoA (n-C18:1CoA)_C39H64N7O17P3S + linoleic coenzyme A_C39H62N7O17P3S + alpha-Linolenoyl-CoA_C39H60N7O17P3S + trans-Octadec-2-enoyl-CoA_C39H64N7O17P3S + vaccenyl coenzyme A_C39H64N7O17P3S + 6 O2_O2 + 6 H+_H + 6 Nicotinamide adenine dinucleotide - reduced_C21H27N7O14P2 → tetracosahexaenoyl coenzyme A_C45H66N7O17P3S + stearidonyl coenzyme A_C39H58N7O17P3S + 6 Nicotinamide adenine dinucleotide_C21H26N7O14P2 + 12 H2O_H2O + gamma-linolenoyl-CoA_C39H60N7O17P3S + 3 linoelaidyl coenzyme A_C39H62N7O17P3S in the cytosol. ISO_539 (EC 1.14.19.1), no gene assigned.
- H2O_H2O + P1,P4-Bis(5'-adenosyl) tetraphosphate_C20H24N10O19P4 → ATP_C10H12N5O13P3 + AMP_C10H12N5O7P + 2 H+_H in the cytosol. Ap4A hydrolase, asymmetrically (EC 3.6.1.17), no gene assigned.
- D-Xylulose_C5H10O5 + D-Fructose_C6H12O6 + 3 ATP_C10H12N5O13P3 + D-Tagatose_C6H12O6 → D-Xylulose 1-phosphate_C5H9O8P + D-Tagatose 1-phosphate_C6H11O9P + 3 ADP_C10H12N5O10P2 + D-Fructose 1-phosphate_C6H11O9P + 3 H+_H in the cytosol. ISO_572 (EC 2.7.1.3), no gene assigned.
- Hydroxypyruvate_C3H3O4 + Glyoxylate_C2H1O3 + 2 H+_H + 2 Nicotinamide adenine dinucleotide phosphate - reduced_C21H26N7O17P3 → Glycolate_C2H3O3 + (R)-Glycerate_C3H5O4 + 2 Nicotinamide adenine dinucleotide phosphate_C21H25N7O17P3 in the cytosol. ISO_565 (EC 1.1.1.79, 1.1.1.26), no gene assigned.
- dihomo-gamma-linolenyl coenzyme A_C41H64N7O17P3S + eicosatetranoyl coenzyme A_C41H62N7O17P3S + 2 O2_O2 + 2 H+_H + 2 Nicotinamide adenine dinucleotide - reduced_C21H27N7O14P2 → C20:4-CoA_C41H62N7O17P3S + 2 Nicotinamide adenine dinucleotide_C21H26N7O14P2 + timnodonyl coenzyme A_C41H60N7O17P3S + 4 H2O_H2O in the cytosol. ISO_648 (EC 1.14.19.1), no gene assigned.
- Pyridoxal_C8H9NO3 + 5-Hydroxyindoleacetaldehyde + 2 H2O_H2O + 2 O2_O2 → 5-Hydroxyindoleacetate + 4-Pyridoxate + 2 Hydrogen peroxide_H2O2 + H+_H in the cytosol. ISO_579 (EC 1.2.3.1), no gene assigned.
- Pyridoxine 5'-phosphate_C8H10NO6P + Pyridoxamine 5'-phosphate_C8H12N2O5P + H2O_H2O + 2 O2_O2 ⇌ Ammonium_H4N + 2 Hydrogen peroxide_H2O2 + 2 Pyridoxal 5'-phosphate_C8H8NO6P in the cytosol. ISO_300 (EC 1.4.3.5), no gene assigned.
- ATP_C10H12N5O13P3 + UTP_C9H11N2O15P3 + Ammonium_H4N → ADP_C10H12N5O10P2 + Phosphate_HO4P + 2 H+_H + CTP_C9H12N3O14P3 in the cytosol. CTP synthase (NH3) (EC 6.3.4.2), no gene assigned.
- Choline phosphate_C5H13NO4P + N-Trimethyl-2-aminoethylphosphonate_C5H13NO3P + 2 H+_H + 2 CTP_C9H12N3O14P3 → CDPcholine_C14H25N4O11P2 + CMP-N-trimethyl-2-aminoethylphosphonate_C14H25N4O10P2 + 2 Diphosphate_HO7P2 in the cytosol. ISO_243 (EC 2.7.7.15), no gene assigned.
- Estrone_C18H22O2 + H+_H + Nicotinamide adenine dinucleotide phosphate - reduced_C21H26N7O17P3 ⇌ Estradiol_C18H24O2 + Nicotinamide adenine dinucleotide phosphate_C21H25N7O17P3 in the cytosol. testicular 17-beta-hydroxysteroid dehydrogenase (EC 1.1.1.62), no gene assigned.
- 3 Methylglyoxal_C3H4O2 + Nicotinamide adenine dinucleotide phosphate_C21H25N7O17P3 + L-Arabinose_C5H10O5 + H2O_H2O + D-Glucose_C6H12O6 + D-Lactaldehyde_C3H6O2 + Acetol_C3H6O2 + 6 H+_H + 6 Nicotinamide adenine dinucleotide phosphate - reduced_C21H26N7O17P3 → (S)-Propane-1,2-diol_C3H8O2 + L-Arabinitol_C5H12O5 + (R)-Propane-1,2-diol_C3H8O2 + Pyruvate_C3H3O3 + 6 Nicotinamide adenine dinucleotide phosphate_C21H25N7O17P3 + D-Lactaldehyde_C3H6O2 + D-Sorbitol_C6H14O6 + Acetol_C3H6O2 + 2 H+_H + Nicotinamide adenine dinucleotide phosphate - reduced_C21H26N7O17P3 in the cytosol. ISO_159 (EC 1.1.1.21, 1.1.1.2), no gene assigned.
- (S)-Propane-1,2-diol_C3H8O2 + L-Lactaldehyde_C3H6O2 + (R)-Propane-1,2-diol_C3H8O2 + 5 Nicotinamide adenine dinucleotide_C21H26N7O14P2 + Ethanol_C2H6O + D-Lactaldehyde_C3H6O2 → 2 Methylglyoxal_C3H4O2 + L-Lactaldehyde_C3H6O2 + Acetaldehyde_C2H4O + D-Lactaldehyde_C3H6O2 + 5 H+_H + 5 Nicotinamide adenine dinucleotide - reduced_C21H27N7O14P2 in the cytosol. ISO_921 (EC 1.1.1.1, 1.2.1.1, 1.2.1.49, 1.1.1.78), no gene assigned.
- L-Lactaldehyde_C3H6O2 + N4-Acetylaminobutanal_C6H11NO2 + Imidazole-4-acetaldehyde_C5H6N2O + Perillyl aldehyde_C10H14O + 10 Nicotinamide adenine dinucleotide_C21H26N7O14P2 + Glycolaldehyde_C2H4O2 + Acetaldehyde_C2H4O + beta-Aminopropion aldehyde_C3H8NO + 5-Hydroxyindoleacetaldehyde + Indole-3-acetaldehyde_C10H9NO + 10 H2O_H2O + D-Lactaldehyde_C3H6O2 → Imidazole-4-acetate_C5H5N2O2 + Glycolate_C2H3O3 + Indole-3-acetate_C10H8NO2 + Acetate_C2H3O2 + 4-Acetamidobutanoate + 5-Hydroxyindoleacetate + L-Lactate_C3H5O3 + Perillic acid_C10H13O2 + beta-Alanine_C3H7NO2 + D-Lactate_C3H5O3 + 20 H+_H + 10 Nicotinamide adenine dinucleotide - reduced_C21H27N7O14P2 in the cytosol. ISO_751 (EC 1.2.1.3, 1.2.1.21), no gene assigned.
- 7alpha,12alpha-Dihydroxycholest-4-en-3-one + 7alpha-Hydroxycholest-4-en-3-one + 2 H+_H + 2 Nicotinamide adenine dinucleotide phosphate - reduced_C21H26N7O17P3 → 7alpha-Hydroxy-5beta-cholestan-3-one + 2 Nicotinamide adenine dinucleotide phosphate_C21H25N7O17P3 + 7alpha,12alpha-Dihydroxy-5beta-cholestan-3-one in the cytosol. ISO_335, no gene assigned.
- 2 Nicotinamide adenine dinucleotide_C21H26N7O14P2 + L-Malate_C4H4O5 + L-sulfolactate_C3H4O6S ⇌ 3-Sulfopyruvate + Oxaloacetate_C4H2O5 + 2 H+_H + 2 Nicotinamide adenine dinucleotide - reduced_C21H27N7O14P2 in the cytosol. ISO_41 (EC 1.1.1.272, 1.1.1.37), no gene assigned.
- L-Cysteate_C3H6NO5S + 3-Sulfino-L-alanine + 2 H+_H → Taurine_C2H7NO3S + Hypotaurine_C2H6NO2S + 2 CO2_CO2 in the cytosol. ISO_593 (EC 4.1.1.15), no gene assigned.
- 5,6,7,8-Tetrahydrofolate + N-Formimidoyl-L-glutamate_C6H8N2O4 + 5-Formiminotetrahydrofolate + 3 H+_H → Ammonium_H4N + 5,10-Methenyltetrahydrofolate + L-Glutamate_C5H8NO4 + 5-Formiminotetrahydrofolate in the cytosol. ISO_711 (EC 4.3.1.4, 2.1.2.5), no gene assigned.
- 3 2-Oxoglutarate + L-Valine_C5H11NO2 + L-Isoleucine_C6H13NO2 + L-Leucine_C6H13NO2 ⇌ 3-Methyl-2-oxobutanoate + (S)-3-Methyl-2-oxopentanoate_C6H9O3 + 3 L-Glutamate_C5H8NO4 + 4-Methyl-2-oxopentanoate in the cytosol. ISO_81 (EC 2.6.1.6, 2.6.1.42), no gene assigned.
- ATP_C10H12N5O13P3 + Ammonium_H4N + L-Glutamate_C5H8NO4 → Phosphate_HO4P + L-Glutamine_C5H10N2O3 + ADP_C10H12N5O10P2 + H+_H in the cytosol. glutamine synthetase (EC 6.3.1.2), no gene assigned.
- L-Glutamine_C5H10N2O3 + 5-Phospho-alpha-D-ribose 1-diphosphate_C5H8O14P3 + H2O_H2O → 5-Phospho-beta-D-ribosylamine + L-Glutamate_C5H8NO4 + Diphosphate_HO7P2 in the cytosol. glutamine phosphoribosyldiphosphate amidotransferase (EC 2.4.2.14), no gene assigned.
- L-Glutamine_C5H10N2O3 + ATP_C10H12N5O13P3 + H2O_H2O + UTP_C9H11N2O15P3 → Phosphate_HO4P + L-Glutamate_C5H8NO4 + ADP_C10H12N5O10P2 + 2 H+_H + CTP_C9H12N3O14P3 in the cytosol. CTP synthase (glutamine) (EC 6.3.4.2), no gene assigned.
- Melatonin_C13H16N2O2 + O2_O2 + H+_H + Nicotinamide adenine dinucleotide phosphate - reduced_C21H26N7O17P3 → 6-Hydroxymelatonin + Nicotinamide adenine dinucleotide phosphate_C21H25N7O17P3 + H2O_H2O in the cytosol. Melatonin:NADP oxidoreductase (EC 1.14.14.1), no gene assigned.
- Phosphatidylcholine (homo sapiens)_C8H18NO4PFULLRCO2FULLR2CO2 + H2O_H2O → lysophosphatidylcholine (homo sapiens)_C8H19NO5PFULLRCO2 + R total 2 position_CO2FULLR2 + H+_H in the cytosol. phospholipase A2 (EC 3.1.1.4), no gene assigned.
- ATP_C10H12N5O13P3 + FMN_C17H19N4O9P + H+_H → Flavin adenine dinucleotide oxidized_C27H31N9O15P2 + Diphosphate_HO7P2 in the cytosol. FMN adenylyltransferase (EC 2.7.7.2), no gene assigned.
- 2 Methylglyoxal_C3H4O2 + Nicotinamide adenine dinucleotide phosphate_C21H25N7O17P3 + L-Arabinose_C5H10O5 + Ethanol_C2H6O + D-Glucose_C6H12O6 + D-Lactaldehyde_C3H6O2 + Acetol_C3H6O2 + 6 H+_H + 6 Nicotinamide adenine dinucleotide phosphate - reduced_C21H26N7O17P3 → (S)-Propane-1,2-diol_C3H8O2 + L-Arabinitol_C5H12O5 + (R)-Propane-1,2-diol_C3H8O2 + Acetaldehyde_C2H4O + 6 Nicotinamide adenine dinucleotide phosphate_C21H25N7O17P3 + D-Lactaldehyde_C3H6O2 + D-Sorbitol_C6H14O6 + Acetol_C3H6O2 + H+_H + Nicotinamide adenine dinucleotide phosphate - reduced_C21H26N7O17P3 in the cytosol. ISO_726 (EC 1.1.1.21, 1.1.1.2), no gene assigned.
- (S)-Propane-1,2-diol_C3H8O2 + L-Lactaldehyde_C3H6O2 + (R)-Propane-1,2-diol_C3H8O2 + 5 Nicotinamide adenine dinucleotide_C21H26N7O14P2 + Ethanol_C2H6O + D-Lactaldehyde_C3H6O2 → 2 Methylglyoxal_C3H4O2 + L-Lactaldehyde_C3H6O2 + Acetaldehyde_C2H4O + D-Lactaldehyde_C3H6O2 + 5 H+_H + 5 Nicotinamide adenine dinucleotide - reduced_C21H27N7O14P2 in the cytosol. ISO_858 (EC 1.1.1.1, 1.2.1.49, 1.1.1.78), no gene assigned.
- 3-Methylimidazole acetaldehyde_C6H8N2O + L-Lactaldehyde_C3H6O2 + 9 Nicotinamide adenine dinucleotide_C21H26N7O14P2 + Glycolaldehyde_C2H4O2 + 3,4-Dihydroxyphenylacetaldehyde + 2 Acetaldehyde_C2H4O + 3-Methoxy-4-hydroxyphenylglycolaldehyde + 2 Nicotinamide adenine dinucleotide phosphate_C21H25N7O17P3 + 2 Phenylacetaldehyde_C8H8O + 12 H2O_H2O + D-glucurono-6,3-lactone_C6H8O6 + D-Lactaldehyde_C3H6O2 → Glycolate_C2H3O3 + 2 Acetate_C2H3O2 + D-Glucarate_C6H8O8 + 3,4-Dihydroxyphenylacetate + 3-Methylimidazoleacetic acid_C6H7N2O2 + 2 Phenylacetic acid_C8H7O2 + L-Lactate_C3H5O3 + D-Lactate_C3H5O3 + 23 H+_H + 3-Methoxy-4-hydroxymandelate + 9 Nicotinamide adenine dinucleotide - reduced_C21H27N7O14P2 + 2 Nicotinamide adenine dinucleotide phosphate - reduced_C21H26N7O17P3 in the cytosol. ISO_522 (EC 1.2.1.4, 1.2.1.39, 1.2.1.5, 1.2.1.3, 1.2.1.21), no gene assigned.
- GMP_C10H12N5O8P + 2 H+_H + Nicotinamide adenine dinucleotide phosphate - reduced_C21H26N7O17P3 → Ammonium_H4N + Nicotinamide adenine dinucleotide phosphate_C21H25N7O17P3 + IMP_C10H11N4O8P in the cytosol. GMP reductase (EC 1.7.1.7), no gene assigned.
- Nicotinamide adenine dinucleotide_C21H26N7O14P2 + IMP_C10H11N4O8P + H2O_H2O → Xanthosine 5'-phosphate_C10H11N4O9P + H+_H + Nicotinamide adenine dinucleotide - reduced_C21H27N7O14P2 in the cytosol. IMP dehydrogenase (EC 1.1.1.205), no gene assigned.
- Prostaglandin E2_C20H31O5 + (13E)-11alpha-Hydroxy-9,15-dioxoprost-13-enoate_C20H31O5 + 2 H+_H + 2 Nicotinamide adenine dinucleotide phosphate - reduced_C21H26N7O17P3 → Prostaglandin E1_C20H33O5 + Prostaglandin F2alpha_C20H33O5 + 2 Nicotinamide adenine dinucleotide phosphate_C21H25N7O17P3 in the cytosol. ISO_702, no gene assigned.
- 9-cis-retinol + Retinol_C20H30O + cis-11-retinol_C20H30O + 3 Nicotinamide adenine dinucleotide phosphate_C21H25N7O17P3 ⇌ cis-9-retinal_C20H28O + Retinal_C20H28O + 3 H+_H + cis-11-retinal_C20H28O + 3 Nicotinamide adenine dinucleotide phosphate - reduced_C21H26N7O17P3 in the cytosol. ISO_117 (EC 1.1.1.105), no gene assigned.
- Nicotinamide adenine dinucleotide_C21H26N7O14P2 + Retinol_C20H30O ⇌ Retinal_C20H28O + H+_H + Nicotinamide adenine dinucleotide - reduced_C21H27N7O14P2 in the cytosol. retinol dehydrogenase (all-trans) (EC 1.1.1.105), no gene assigned.
- Protoheme_C34H30FeN4O4 + 3 O2_O2 + 5 H+_H + 3 Nicotinamide adenine dinucleotide phosphate - reduced_C21H26N7O17P3 → Carbon monoxide_CO + Fe2+_Fe + 3 Nicotinamide adenine dinucleotide phosphate_C21H25N7O17P3 + 3 H2O_H2O + Biliverdin_C33H32N4O6 in the cytosol. Heme oxygenase 1 (EC 1.14.99.3), no gene assigned.
- phosphorylase-limit dextrin (glycogenin-1,6{4[1,4-Glc], 4[1,4-Glc]})_C48H81O41X + H2O_H2O → glycogen, structure 3 (glycogenin-7[1,4-Glc])_C42H71O36X + D-Glucose_C6H12O6 in the cytosol. glycogen debranching enzyme (EC 3.2.1.33), no gene assigned.
- 4 ATP_C10H12N5O13P3 + D-Mannose_C6H12O6 + D-Fructose_C6H12O6 + D-Glucosamine_C6H14NO5 + D-Glucose_C6H12O6 → D-Glucosamine 6-phosphate_C6H13NO8P + D-Glucose 6-phosphate_C6H11O9P + 4 ADP_C10H12N5O10P2 + D-Fructose 6-phosphate_C6H11O9P + D-Mannose 6-phosphate_C6H11O9P + 4 H+_H in the cytosol. ISO_288 (EC 2.7.1.7, 2.7.1.1), no gene assigned.
- D-Glucose 6-phosphate_C6H11O9P → 1D-myo-Inositol 1-phosphate_C6H11O9P in the cytosol. myo-Inositol-1-phosphate synthase (EC 5.5.1.4), no gene assigned.
- 3 Methylglyoxal_C3H4O2 + L-Arabinose_C5H10O5 + D-Glucose_C6H12O6 + 2 D-Lactaldehyde_C3H6O2 + Acetol_C3H6O2 + 8 H+_H + 2 Nicotinamide adenine dinucleotide - reduced_C21H27N7O14P2 + 6 Nicotinamide adenine dinucleotide phosphate - reduced_C21H26N7O17P3 → (S)-Propane-1,2-diol_C3H8O2 + L-Arabinitol_C5H12O5 + 2 (R)-Propane-1,2-diol_C3H8O2 + 2 Nicotinamide adenine dinucleotide_C21H26N7O14P2 + 6 Nicotinamide adenine dinucleotide phosphate_C21H25N7O17P3 + 2 D-Lactaldehyde_C3H6O2 + D-Sorbitol_C6H14O6 + Acetol_C3H6O2 in the cytosol. ISO_70 (EC 1.1.1.21), no gene assigned.
- (S)-Propane-1,2-diol_C3H8O2 + L-Lactaldehyde_C3H6O2 + (R)-Propane-1,2-diol_C3H8O2 + 5 Nicotinamide adenine dinucleotide_C21H26N7O14P2 + Ethanol_C2H6O + D-Lactaldehyde_C3H6O2 → 2 Methylglyoxal_C3H4O2 + L-Lactaldehyde_C3H6O2 + Acetaldehyde_C2H4O + D-Lactaldehyde_C3H6O2 + 5 H+_H + 5 Nicotinamide adenine dinucleotide - reduced_C21H27N7O14P2 in the cytosol. ISO_297 (EC 1.1.1.1, 1.2.1.49, 1.1.1.78), no gene assigned.
- L-Lactaldehyde_C3H6O2 + N4-Acetylaminobutanal_C6H11NO2 + Imidazole-4-acetaldehyde_C5H6N2O + Perillyl aldehyde_C10H14O + 11 Nicotinamide adenine dinucleotide_C21H26N7O14P2 + Glycolaldehyde_C2H4O2 + Acetaldehyde_C2H4O + beta-Aminopropion aldehyde_C3H8NO + 5-Hydroxyindoleacetaldehyde + Indole-3-acetaldehyde_C10H9NO + 12 H2O_H2O + D-glucurono-6,3-lactone_C6H8O6 + D-Lactaldehyde_C3H6O2 → Imidazole-4-acetate_C5H5N2O2 + Glycolate_C2H3O3 + Indole-3-acetate_C10H8NO2 + Acetate_C2H3O2 + 4-Acetamidobutanoate + D-Glucarate_C6H8O8 + 5-Hydroxyindoleacetate + L-Lactate_C3H5O3 + Perillic acid_C10H13O2 + beta-Alanine_C3H7NO2 + D-Lactate_C3H5O3 + 23 H+_H + 11 Nicotinamide adenine dinucleotide - reduced_C21H27N7O14P2 in the cytosol. ISO_753 (EC 1.2.1.3, 1.2.1.21), no gene assigned.
- L-Xylulose_C5H10O5 + H+_H + Nicotinamide adenine dinucleotide phosphate - reduced_C21H26N7O17P3 ⇌ Nicotinamide adenine dinucleotide phosphate_C21H25N7O17P3 + Xylitol_C5H12O5 in the cytosol. xylulose reductase (EC 1.1.1.10), no gene assigned.
- L-Kynurenine_C10H12N2O3 + O2_O2 + H+_H + Nicotinamide adenine dinucleotide phosphate - reduced_C21H26N7O17P3 → 3-Hydroxy-L-kynurenine + Nicotinamide adenine dinucleotide phosphate_C21H25N7O17P3 + H2O_H2O in the cytosol. kynurenine 3-monooxygenase (EC 1.14.13.9), no gene assigned.
- Ethanolamine phosphate_C2H7NO4P + Choline phosphate_C5H13NO4P + 2 H2O_H2O → Ethanolamine_C2H8NO + 2 Phosphate_HO4P + Choline_C5H14NO in the cytosol. ISO_824 (EC 2.7.7.15), no gene assigned.
- L-Serine_C3H7NO3 + Phosphatidylcholine (homo sapiens)_C8H18NO4PFULLRCO2FULLR2CO2 ⇌ Choline_C5H14NO + phosphatidylserine (homo sapiens)_C6H11NO6PFULLRCO2FULLR2CO2 in the cytosol. Phosphatidylserine synthase homo sapiens (EC 2.7.8.8), no gene assigned.
- Ethanolamine_C2H8NO + 2 ATP_C10H12N5O13P3 + Choline_C5H14NO → Ethanolamine phosphate_C2H7NO4P + Choline phosphate_C5H13NO4P + 2 ADP_C10H12N5O10P2 + 2 H+_H in the cytosol. ISO_326 (EC 2.7.1.32, 2.7.1.82), no gene assigned.
- Guanine_C5H5N5O + H2O_H2O + H+_H → Xanthine_C5H4N4O2 + Ammonium_H4N in the cytosol. guanine deaminase (EC 3.5.4.3), no gene assigned.
- Uroporphyrinogen III_C40H36N4O16 + 4 H+_H → 4 CO2_CO2 + Coproporphyrinogen III_C36H40N4O8 in the cytosol. uroporphyrinogen decarboxylase (uroporphyrinogen III) (EC 4.1.1.37), no gene assigned.
- Coproporphyrinogen III_C36H40N4O8 + O2_O2 + 2 H+_H → Protoporphyrinogen IX_C34H38N4O4 + 2 CO2_CO2 + 2 H2O_H2O in the cytosol. coproporphyrinogen oxidase (O2 required) (EC 1.3.3.3), no gene assigned.
- Trehalose_C12H22O11 + H2O_H2O → 2 D-Glucose_C6H12O6 in the cytosol. alpha,alpha-trehalase (EC 3.2.1.28), no gene assigned.
- N-Acetyl-D-glucosaminylphosphatidylinositol_C17H29NO14PFULLRCO2FULLR2CO2 + H2O_H2O → Acetate_C2H3O2 + D-glucosaminylphosphatidylinositol_C15H28NO13PFULLRCO2FULLR2CO2 in the cytosol. N-acetylglucosaminylphosphatidylinositol deacetylase (EC 3.5.1.89), no gene assigned.
- Palmitoyl-CoA (n-C16:0CoA)_C37H62N7O17P3S + D-glucosaminylphosphatidylinositol_C15H28NO13PFULLRCO2FULLR2CO2 → Coenzyme A_C21H32N7O16P3S + glucosaminyl-acylphosphatidylinositol_C31H58NO14PFULLRCO2FULLR2CO2 in the cytosol. glucosaminylphosphatidyl inositol acetyltransferase, no gene assigned.
- Bicarbonate_CHO3 + L-Glutamine_C5H10N2O3 + 2 ATP_C10H12N5O13P3 + H2O_H2O → Phosphate_HO4P + L-Glutamate_C5H8NO4 + 2 ADP_C10H12N5O10P2 + Carbamoyl phosphate_CH2NO5P + 2 H+_H in the cytosol. ISO_787 (EC 3.5.2.3, 2.1.3.2, 6.3.5.5), no gene assigned.
- Oxidized thioredoxin_X + 3 H+_H + Nicotinamide adenine dinucleotide - reduced_C21H27N7O14P2 + 2 Ubiquinone-10_C59H90O4 + 2 Nicotinamide adenine dinucleotide phosphate - reduced_C21H26N7O17P3 → 2 Ubiquinol-10_C59H92O4 + Reduced thioredoxin_XH2 + Nicotinamide adenine dinucleotide_C21H26N7O14P2 + 2 Nicotinamide adenine dinucleotide phosphate_C21H25N7O17P3 in the cytosol. ISO_925 (EC 1.8.1.9), no gene assigned.
- L-Histidine_C6H9N3O2 + H+_H → Histamine_C5H10N3 + CO2_CO2 in the cytosol. histidine decarboxylase (EC 4.1.1.22), no gene assigned.
- S-Adenosyl-L-methionine_C15H23N6O5S + Histamine_C5H10N3 → S-Adenosyl-L-homocysteine_C14H20N6O5S + N-Methylhistamine_C6H12N3 + H+_H in the cytosol. S-Adenosyl-L-methionine:histamine N-tele-methyltransferase (EC 2.1.1.8), no gene assigned.
- N-Carbamoyl-beta-alanine_C4H7N2O3 + 3-Ureidoisobutyrate + 2 H2O_H2O + 4 H+_H → 2 Ammonium_H4N + 2 CO2_CO2 + beta-Alanine_C3H7NO2 + D-3-Amino-isobutanoate_C4H9NO2 in the cytosol. ISO_196 (EC 3.5.1.6), no gene assigned.
- N-Methylhistamine_C6H12N3 + Tryptamine_C10H13N2 + Methylamine_C1H6N + Phenethylamine_C8H12N + N-Methylputrescine_C5H16N2 + Histamine_C5H10N3 + Dopamine_C8H12NO2 + 8 H2O_H2O + Putrescine_C4H14N2 + 1,3-Diaminopropane + 9 O2_O2 → 3-Methylimidazole acetaldehyde_C6H8N2O + 4-Aminobutanal + Imidazole-4-acetaldehyde_C5H6N2O + 1-Methylpyrrolinium + 3,4-Dihydroxyphenylacetaldehyde + beta-Aminopropion aldehyde_C3H8NO + 9 Ammonium_H4N + Phenylacetaldehyde_C8H8O + 9 Hydrogen peroxide_H2O2 + Indole-3-acetaldehyde_C10H9NO + Formaldehyde_CH2O in the cytosol. ISO_3 (EC 1.4.3.6, 1.4.3.4), no gene assigned.
- ATP_C10H12N5O13P3 + Selenide_HSe + H2O_H2O → Phosphate_HO4P + Selenophosphate_H2O3PSe + AMP_C10H12N5O7P in the cytosol. Selenophosphate synthase (EC 2.7.9.3), no gene assigned.
- 1-alkyl 2-acteylglycerol 3-phosphocholine (homo sapiens)_C11H23O4NPFULLRCO2 + H2O_H2O → Acetate_C2H3O2 + 1-alkyl 2-lysoglycerol 3-phosphocholine_C10H21O5NPFULLR + H+_H in the cytosol. Platelet-activating factor acetylhydrolase (EC 3.1.1.47), no gene assigned.
- phosphatidylinositol 4,5-bisphosphate (Homo sapiens)_C9H14O15P3FULLRCO2FULLR2CO2 + H2O_H2O → Phosphate_HO4P + 1-Phosphatidyl-1D-myo-inositol 4-phosphate (Homo sapiens)_C9H15O12P2FULLRCO2FULLR2CO2 in the cytosol. phosphatidylinositol-4,5-bisphosphate 5-phosphatase (EC 3.1.3.36), no gene assigned.
- ATP_C10H12N5O13P3 + 1-Phosphatidyl-1D-myo-inositol 4-phosphate (Homo sapiens)_C9H15O12P2FULLRCO2FULLR2CO2 → phosphatidylinositol 4,5-bisphosphate (Homo sapiens)_C9H14O15P3FULLRCO2FULLR2CO2 + ADP_C10H12N5O10P2 + H+_H in the cytosol. phosphatidylinositol 4-phosphate 5-kinase (EC 2.7.1.68), no gene assigned.
- phosphatidylinositol-3,4,5-trisphosphate (Homo sapiens)_C9H13O18P4FULLRCO2FULLR2CO2 + phosphatidylinositol 4,5-bisphosphate (Homo sapiens)_C9H14O15P3FULLRCO2FULLR2CO2 + 2 H2O_H2O → 2 Phosphate_HO4P + 1-Phosphatidyl-1D-myo-inositol 4-phosphate (Homo sapiens)_C9H15O12P2FULLRCO2FULLR2CO2 + phosphatidylinositol-3,4-bisphosphate (Homo sapiens)_C9H14O15P3FULLRCO2FULLR2CO2 in the cytosol. ISO_138 (EC 3.1.3.36), no gene assigned.
- 5 ATP_C10H12N5O13P3 + phosphatidylinositol (homo sapiens)_C9H16O9PFULLRCO2FULLR2CO2 + 1-Phosphatidyl-1D-myo-inositol 4-phosphate (Homo sapiens)_C9H15O12P2FULLRCO2FULLR2CO2 + phosphatidylinositol-3,4-bisphosphate (Homo sapiens)_C9H14O15P3FULLRCO2FULLR2CO2 + 2 1-Phosphatidyl-1D-myo-inositol 3-phosphate (Homo sapiens)_C9H15O12P2FULLRCO2FULLR2CO2 → 1-Phosphatidyl-1D-myo-inositol 5-phosphate (Homo sapiens)_C9H15O12P2FULLRCO2FULLR2CO2 + phosphatidylinositol-3,4,5-trisphosphate (Homo sapiens)_C9H13O18P4FULLRCO2FULLR2CO2 + phosphatidylinositol-3,5-bisphosphate (Homo sapiens)_C9H14O15P3FULLRCO2FULLR2CO2 + phosphatidylinositol 4,5-bisphosphate (Homo sapiens)_C9H14O15P3FULLRCO2FULLR2CO2 + phosphatidylinositol-3,4-bisphosphate (Homo sapiens)_C9H14O15P3FULLRCO2FULLR2CO2 + 5 ADP_C10H12N5O10P2 + 5 H+_H in the cytosol. ISO_292 (EC 2.7.1.68), no gene assigned.
- phosphatidylinositol-3,4,5-trisphosphate (Homo sapiens)_C9H13O18P4FULLRCO2FULLR2CO2 + phosphatidylinositol 4,5-bisphosphate (Homo sapiens)_C9H14O15P3FULLRCO2FULLR2CO2 + 1D-myo-Inositol 1,3,4,5-tetrakisphosphate_C6H8O18P4 + 1D-myo-Inositol 1,4,5-trisphosphate_C6H9O15P3 + 4 H2O_H2O → 1D-myo-Inositol 1,3,4-trisphosphate_C6H9O15P3 + 4 Phosphate_HO4P + 1-Phosphatidyl-1D-myo-inositol 4-phosphate (Homo sapiens)_C9H15O12P2FULLRCO2FULLR2CO2 + phosphatidylinositol-3,4-bisphosphate (Homo sapiens)_C9H14O15P3FULLRCO2FULLR2CO2 + 1D-myo-Inositol 1,4-bisphosphate_C6H10O12P2 in the cytosol. ISO_642 (EC 3.1.3.36, 3.1.3.56), no gene assigned.
- phosphatidylinositol 4,5-bisphosphate (Homo sapiens)_C9H14O15P3FULLRCO2FULLR2CO2 + phosphatidylinositol (homo sapiens)_C9H16O9PFULLRCO2FULLR2CO2 + 1-Phosphatidyl-1D-myo-inositol 4-phosphate (Homo sapiens)_C9H15O12P2FULLRCO2FULLR2CO2 + 3 H2O_H2O → 3 diacylglycerol (homo sapiens)_C3H6OFULLRCO2FULLR2CO2 + 1D-myo-Inositol 1-phosphate_C6H11O9P + 1D-myo-Inositol 1,4,5-trisphosphate_C6H9O15P3 + 1D-myo-Inositol 1,4-bisphosphate_C6H10O12P2 + 3 H+_H in the cytosol. ISO_229 (EC 3.1.4.11, 3.1.4.3), no gene assigned.
- R total 3 Coenzyme A_CO2FULLR3C21H31N7O15P3S + diacylglycerol (homo sapiens)_C3H6OFULLRCO2FULLR2CO2 → Coenzyme A_C21H32N7O16P3S + triacylglycerol (homo sapiens)_C3H5FULLRCO2FULLR2CO2FULLR3CO2 in the cytosol. diacylglycerol acyltransferase, no gene assigned.
- ATP_C10H12N5O13P3 + 1D-myo-Inositol 1,4,5-trisphosphate_C6H9O15P3 → 1D-myo-Inositol 1,3,4,5-tetrakisphosphate_C6H8O18P4 + ADP_C10H12N5O10P2 + H+_H in the cytosol. inositol-1,4,5-trisphosphate 3-kinase (EC 2.7.1.127), no gene assigned.
- 1-Phosphatidyl-1D-myo-inositol 5-phosphate (Homo sapiens)_C9H15O12P2FULLRCO2FULLR2CO2 + 4 ATP_C10H12N5O13P3 + phosphatidylinositol 4,5-bisphosphate (Homo sapiens)_C9H14O15P3FULLRCO2FULLR2CO2 + phosphatidylinositol (homo sapiens)_C9H16O9PFULLRCO2FULLR2CO2 + 1-Phosphatidyl-1D-myo-inositol 4-phosphate (Homo sapiens)_C9H15O12P2FULLRCO2FULLR2CO2 → phosphatidylinositol-3,4,5-trisphosphate (Homo sapiens)_C9H13O18P4FULLRCO2FULLR2CO2 + phosphatidylinositol-3,5-bisphosphate (Homo sapiens)_C9H14O15P3FULLRCO2FULLR2CO2 + phosphatidylinositol-3,4-bisphosphate (Homo sapiens)_C9H14O15P3FULLRCO2FULLR2CO2 + 4 ADP_C10H12N5O10P2 + 1-Phosphatidyl-1D-myo-inositol 3-phosphate (Homo sapiens)_C9H15O12P2FULLRCO2FULLR2CO2 + 4 H+_H in the cytosol. ISO_68 (EC 2.7.1.153, 2.7.1.137), no gene assigned.
- phosphatidylinositol-3,5-bisphosphate (Homo sapiens)_C9H14O15P3FULLRCO2FULLR2CO2 + 1-Phosphatidyl-1D-myo-inositol 3-phosphate (Homo sapiens)_C9H15O12P2FULLRCO2FULLR2CO2 + 2 H2O_H2O → 1-Phosphatidyl-1D-myo-inositol 5-phosphate (Homo sapiens)_C9H15O12P2FULLRCO2FULLR2CO2 + 2 Phosphate_HO4P + phosphatidylinositol (homo sapiens)_C9H16O9PFULLRCO2FULLR2CO2 in the cytosol. ISO_214, no gene assigned.
- 1-Phosphatidyl-1D-myo-inositol 5-phosphate (Homo sapiens)_C9H15O12P2FULLRCO2FULLR2CO2 + 2 ATP_C10H12N5O13P3 + phosphatidylinositol (homo sapiens)_C9H16O9PFULLRCO2FULLR2CO2 → phosphatidylinositol-3,5-bisphosphate (Homo sapiens)_C9H14O15P3FULLRCO2FULLR2CO2 + 2 ADP_C10H12N5O10P2 + 1-Phosphatidyl-1D-myo-inositol 3-phosphate (Homo sapiens)_C9H15O12P2FULLRCO2FULLR2CO2 + 2 H+_H in the cytosol. ISO_137 (EC 2.7.1.137), no gene assigned.
- 1-Phosphatidyl-1D-myo-inositol 5-phosphate (Homo sapiens)_C9H15O12P2FULLRCO2FULLR2CO2 + 3 ATP_C10H12N5O13P3 + phosphatidylinositol (homo sapiens)_C9H16O9PFULLRCO2FULLR2CO2 + 1-Phosphatidyl-1D-myo-inositol 3-phosphate (Homo sapiens)_C9H15O12P2FULLRCO2FULLR2CO2 → phosphatidylinositol 4,5-bisphosphate (Homo sapiens)_C9H14O15P3FULLRCO2FULLR2CO2 + phosphatidylinositol-3,4-bisphosphate (Homo sapiens)_C9H14O15P3FULLRCO2FULLR2CO2 + 1-Phosphatidyl-1D-myo-inositol 4-phosphate (Homo sapiens)_C9H15O12P2FULLRCO2FULLR2CO2 + 3 ADP_C10H12N5O10P2 + 3 H+_H in the cytosol. ISO_63 (EC 2.7.1.67, 2.7.1.149), no gene assigned.
- 1-Phosphatidyl-1D-myo-inositol 5-phosphate (Homo sapiens)_C9H15O12P2FULLRCO2FULLR2CO2 + 3 ATP_C10H12N5O13P3 + phosphatidylinositol (homo sapiens)_C9H16O9PFULLRCO2FULLR2CO2 + 1-Phosphatidyl-1D-myo-inositol 4-phosphate (Homo sapiens)_C9H15O12P2FULLRCO2FULLR2CO2 → phosphatidylinositol-3,5-bisphosphate (Homo sapiens)_C9H14O15P3FULLRCO2FULLR2CO2 + phosphatidylinositol-3,4-bisphosphate (Homo sapiens)_C9H14O15P3FULLRCO2FULLR2CO2 + 3 ADP_C10H12N5O10P2 + 1-Phosphatidyl-1D-myo-inositol 3-phosphate (Homo sapiens)_C9H15O12P2FULLRCO2FULLR2CO2 + 3 H+_H in the cytosol. ISO_36 (EC 2.7.1.137), no gene assigned.
- phosphatidylinositol (homo sapiens)_C9H16O9PFULLRCO2FULLR2CO2 + UDP-N-acetyl-D-glucosamine_C17H25N3O17P2 → UDP_C9H11N2O12P2 + N-Acetyl-D-glucosaminylphosphatidylinositol_C17H29NO14PFULLRCO2FULLR2CO2 + H+_H in the cytosol. phosphatidylinositol N-acetylglucosaminyltransferase (EC 2.4.1.198), no gene assigned.